BiGGr 562_46721: Nucleotide Salvage Pathway
Organism: Escherichia coli (genome 562.46721)
128 reactions and 85 genes.
The model file names no subsystems; reactions are grouped by the subsystem or pathway that their identifiers have in BiGG, VMH, KEGG or MetaCyc, so a group may be only a fragment of its pathway.

reaction | equation | compartment | EC | gene rule | PMID
AP5AH: Ap5A hydrolase | P(1),P(5)-bis(5'-adenosyl) pentaphosphate(5-) + H2O -> ADP(3-) + ATP(4-) + 2 hydron | cytosol | 3.6.1.61 | FLICKFKO_04617 | -
NDPK5: nucleoside-diphosphate kinase (ATP:dGDP) | ATP(4-) + dGDP(3-) <-> ADP(3-) + dGTP(4-) | cytosol | 2.7.4.6 | FLICKFKO_04059 or FLICKFKO_01326 | -
NDPK6: nucleoside-diphosphate kinase (ATP:dUDP) | ATP(4-) + dUDP(3-) <-> ADP(3-) + dUTP(4-) | cytosol | 2.7.4.6 | FLICKFKO_04059 or FLICKFKO_01326 | -
NDPK8: nucleoside-diphosphate kinase (ATP:dADP) | ATP(4-) + dADP(3-) <-> ADP(3-) + dATP(4-) | cytosol | 2.7.4.6 | FLICKFKO_04059 or FLICKFKO_01326 | -
ADK4: adentylate kinase (ITP) | adenosine 5'-monophosphate(2-) + ITP(4-) <-> ADP(3-) + IDP(3-) | cytosol | - | FLICKFKO_04059 | -
UMPK: UMP kinase | ATP(4-) + uridine 5'-monophosphate(2-) <-> ADP(3-) + UDP(3-) | cytosol | 2.7.4.14, 2.7.4.22, 2.7.4.4 | FLICKFKO_03581 or FLICKFKO_04447 | -
NDPK7: nucleoside-diphosphate kinase (ATP:dCDP) | ATP(4-) + dCDP(3-) <-> ADP(3-) + dCTP(4-) | cytosol | 2.7.4.6 | FLICKFKO_04059 or FLICKFKO_01326 | -
ADK1: adenylate kinase | adenosine 5'-monophosphate(2-) + ATP(4-) <-> 2 ADP(3-) | cytosol | 2.7.4.3 | FLICKFKO_04059 | -
NDPK2: nucleoside-diphosphate kinase (ATP:UDP) | ATP(4-) + UDP(3-) <-> ADP(3-) + UTP(4-) | cytosol | 2.7.4.6 | FLICKFKO_04059 or FLICKFKO_01326 | -
NDPK3: nucleoside-diphosphate kinase (ATP:CDP) | ATP(4-) + CDP(3-) <-> ADP(3-) + CTP(4-) | cytosol | 2.7.4.6 | FLICKFKO_01326 or FLICKFKO_04059 | -
NDPK4: nucleoside-diphosphate kinase (ATP:dTDP) | ATP(4-) + dTDP(3-) <-> ADP(3-) + dTTP(4-) | cytosol | 2.7.4.6 | FLICKFKO_04059 or FLICKFKO_01326 | -
DGK1: deoxyguanylate kinase (dGMP:ATP) | ATP(4-) + 2'-deoxyguanosine 5'-monophosphate(2-) <-> ADP(3-) + dGDP(3-) | cytosol | 2.7.4.12, 2.7.4.13, 2.7.4.8 | FLICKFKO_00151 | -
DTMPK: dTMP kinase | ATP(4-) + dTMP(2-) <-> ADP(3-) + dTDP(3-) | cytosol | 2.7.4.12, 2.7.4.13, 2.7.4.9 | FLICKFKO_03222 | -
NDPK1: nucleoside-diphosphate kinase (ATP:GDP) | ATP(4-) + GDP(3-) <-> ADP(3-) + GTP(4-) | cytosol | 2.7.4.6 | FLICKFKO_04059 or FLICKFKO_01326 | -
ADK3: adentylate kinase (GTP) | adenosine 5'-monophosphate(2-) + GTP(4-) <-> ADP(3-) + GDP(3-) | cytosol | 2.7.4.10, 2.7.4.4 | FLICKFKO_04059 | -
CYTK1: cytidylate kinase (CMP) | ATP(4-) + cytidine 5'-monophosphate(2-) <-> ADP(3-) + CDP(3-) | cytosol | 2.7.4.14, 2.7.4.25 | FLICKFKO_03581 | -
CYTK2: cytidylate kinase (dCMP) | ATP(4-) + 2'-deoxycytosine 5'-monophosphate(2-) <-> ADP(3-) + dCDP(3-) | cytosol | 2.7.4.13, 2.7.4.14, 2.7.4.25 | FLICKFKO_03581 | -
GK1: guanylate kinase (GMP:ATP) | ATP(4-) + guanosine 5'-monophosphate(2-) <-> ADP(3-) + GDP(3-) | cytosol | 2.7.4.8 | FLICKFKO_00151 | -
DADK: deoxyadenylate kinase | ATP(4-) + 2'-deoxyadenosine 5'-monophosphate(2-) <-> ADP(3-) + dADP(3-) | cytosol | 2.7.4.11, 2.7.4.13, 2.7.4.3 | FLICKFKO_04059 | -
NDP3: nucleoside-diphosphatase (GDP) | GDP(3-) + H2O -> guanosine 5'-monophosphate(2-) + hydron + phosphate | cytosol | 3.6.1.42, 3.6.1.5, 3.6.1.6 | FLICKFKO_03104 or FLICKFKO_00182 | -
NTD9: 5'-nucleotidase (GMP) | guanosine 5'-monophosphate(2-) + H2O -> guanosine + phosphate | cytosol | 3.1.3.5 | FLICKFKO_01095 or FLICKFKO_00440 or FLICKFKO_04344 or FLICKFKO_03873 | -
PUNP3: purine-nucleoside phosphorylase (Guanosine) | guanosine + phosphate <-> guanine + alpha-D-ribose 1-phosphate(2-) | cytosol | 2.4.2.1, 2.4.2.15 | FLICKFKO_04686 | -
GUAPRT: guanine phosphoribosyltransferase | guanine + 5-O-phosphonato-alpha-D-ribofuranosyl diphosphate(5-) -> guanosine 5'-monophosphate(2-) + diphosphate(3-) | cytosol | 2.4.2.22, 2.4.2.7, 2.4.2.8 | FLICKFKO_04545 or FLICKFKO_04354 | -
NNATr: nicotinate-nucleotide adenylyltransferase | ATP(4-) + hydron + nicotinate D-ribonucleotide(2-) <-> deamido-NAD(2-) + diphosphate(3-) | cytosol | 2.7.7.1, 2.7.7.18 | FLICKFKO_03906 | -
PUNP4: purine-nucleoside phosphorylase (Deoxyguanosine) | 2'-deoxyguanosine + phosphate <-> 2-deoxy-alpha-D-ribose 1-phosphate(2-) + guanine | cytosol | 2.4.2.1, 2.4.2.4 | FLICKFKO_04686 | -
TMDPP: thymidine phosphorylase | phosphate + thymidine <-> 2-deoxy-alpha-D-ribose 1-phosphate(2-) + thymine | cytosol | 2.4.2.2, 2.4.2.4 | FLICKFKO_04688 | -
PUNP6: purine-nucleoside phosphorylase (Deoxyinosine) | 2'-deoxyinosine + phosphate <-> 2-deoxy-alpha-D-ribose 1-phosphate(2-) + hypoxanthine | cytosol | 2.4.2.1, 2.4.2.4 | FLICKFKO_04686 | -
HXPRT: hypoxanthine phosphoribosyltransferase (Hypoxanthine) | hypoxanthine + 5-O-phosphonato-alpha-D-ribofuranosyl diphosphate(5-) -> IMP(2-) + diphosphate(3-) | cytosol | 2.4.2.8 | FLICKFKO_04354 or FLICKFKO_04545 | -
NTD11: 5'-nucleotidase (IMP) | H2O + IMP(2-) -> inosine + phosphate | cytosol | 3.1.3.5, 3.1.3.99 | FLICKFKO_01095 or FLICKFKO_00440 | -
PUNP5: purine-nucleoside phosphorylase (Inosine) | inosine + phosphate <-> hypoxanthine + alpha-D-ribose 1-phosphate(2-) | cytosol | 2.4.2.1, 2.4.2.15 | FLICKFKO_04686 | -
HXAND: hypoxanthine dehydrogenase | H2O + hypoxanthine + NAD(1-) -> hydron + NADH(2-) + 7H-xanthine | cytosol | 1.17.1.4 | FLICKFKO_00947 and FLICKFKO_00946 and FLICKFKO_00945 | -
ADA: Adenosine deaminase | adenosine + H2O + hydron -> inosine + ammonium | cytosol | 3.5.4.4 | FLICKFKO_02460 | -
INSK: insosine kinase | ATP(4-) + inosine -> ADP(3-) + hydron + IMP(2-) | cytosol | 2.7.1.73 | FLICKFKO_04056 | -
DADA: Deoxyadenosine deaminase | 2'-deoxyadenosine + H2O + hydron -> 2'-deoxyinosine + ammonium | cytosol | 3.5.4.4 | FLICKFKO_02460 | -
ADD: adenine deaminase | adenine + H2O + hydron -> hypoxanthine + ammonium | cytosol | 3.5.4.2 | FLICKFKO_00078 | -
CYTD: cytidine deaminase | cytidine + H2O + hydron -> ammonium + uridine | cytosol | 3.5.4.5 | FLICKFKO_01684 | -
PYNP2r: pyrimidine-nucleoside phosphorylase (uracil) | phosphate + uridine <-> alpha-D-ribose 1-phosphate(2-) + uracil | cytosol | 2.4.2.2, 2.4.2.3 | FLICKFKO_05265 | -
PUNP1: purine-nucleoside phosphorylase (Adenosine) | adenosine + phosphate <-> adenine + alpha-D-ribose 1-phosphate(2-) | cytosol | 2.4.2.1 | FLICKFKO_04686 | -
ADPT: adenine phosphoribosyltransferase | adenine + 5-O-phosphonato-alpha-D-ribofuranosyl diphosphate(5-) -> adenosine 5'-monophosphate(2-) + diphosphate(3-) | cytosol | 2.4.2.7, 2.4.2.8 | FLICKFKO_04064 | -
NTD7: 5'-nucleotidase (AMP) | adenosine 5'-monophosphate(2-) + H2O -> adenosine + phosphate | cytosol | 3.1.3.5 | FLICKFKO_01095 or FLICKFKO_04344 or FLICKFKO_00440 or FLICKFKO_03873 | -
ADNK1: adenosine kinase | adenosine + ATP(4-) -> ADP(3-) + adenosine 5'-monophosphate(2-) + hydron | cytosol | 2.7.1.20, 2.7.1.74 | FLICKFKO_04059 | -
AMPN: AMP nucleosidase | adenosine 5'-monophosphate(2-) + H2O -> adenine + D-ribofuranose 5-phosphate(2-) | cytosol | 3.2.2.4 | FLICKFKO_02010 | -
DCYTD: deoxycytidine deaminase | 2'-deoxycytidine + H2O + hydron -> 2'-deoxyuridine + ammonium | cytosol | 3.5.4.5 | FLICKFKO_01684 | -
DURIK1: deoxyuridine kinase (ATP:Deoxyuridine) | ATP(4-) + 2'-deoxyuridine -> ADP(3-) + dUMP(2-) + hydron | cytosol | 2.7.1.145, 2.7.1.21 | FLICKFKO_02984 | -
TMDS: thymidylate synthase | dUMP(2-) + (6R)-5,10-methylenetetrahydrofolate(2-) -> dihydrofolate(2-) + dTMP(2-) | cytosol | 2.1.1.45 | FLICKFKO_01006 | -
NTD5: 5'-nucleotidase (dTMP) | dTMP(2-) + H2O -> phosphate + thymidine | cytosol | 3.1.3.35, 3.1.3.5, 3.1.3.89 | FLICKFKO_01095 or FLICKFKO_04698 or FLICKFKO_01541 or FLICKFKO_04344 | -
TMDK1: thymidine kinase (ATP:thymidine) | ATP(4-) + thymidine -> ADP(3-) + dTMP(2-) + hydron | cytosol | 2.7.1.145, 2.7.1.21 | FLICKFKO_02984 | -
DCTPD: dCTP deaminase | dCTP(4-) + H2O + hydron -> dUTP(4-) + ammonium | cytosol | 3.5.4.13 | FLICKFKO_01834 | -
DUTPDP: dUTP diphosphatase | dUTP(4-) + H2O -> dUMP(2-) + hydron + diphosphate(3-) | cytosol | 3.6.1.-, 3.6.1.23, 3.6.1.9 | FLICKFKO_00159 or FLICKFKO_01578 | -
NTD1: 5'-nucleotidase (dUMP) | dUMP(2-) + H2O -> 2'-deoxyuridine + phosphate | cytosol | 3.1.3.5, 3.1.3.89 | FLICKFKO_01095 or FLICKFKO_04698 or FLICKFKO_01541 or FLICKFKO_04344 | -
CSND: Cytosine deaminase | cytosine + H2O + hydron -> ammonium + uracil | cytosol | 3.5.4.1 | FLICKFKO_04198 | -
UPPRT: uracil phosphoribosyltransferase | 5-O-phosphonato-alpha-D-ribofuranosyl diphosphate(5-) + uracil -> diphosphate(3-) + uridine 5'-monophosphate(2-) | cytosol | 2.4.2.9 | FLICKFKO_01347 | -
NTD2: 5'-nucleotidase (UMP) | H2O + uridine 5'-monophosphate(2-) -> phosphate + uridine | cytosol | 3.1.3.5 | FLICKFKO_01095 or FLICKFKO_04698 or FLICKFKO_03873 | -
URIK2: uridine kinase (GTP:Uridine) | GTP(4-) + uridine -> GDP(3-) + hydron + uridine 5'-monophosphate(2-) | cytosol | 2.7.1.48 | FLICKFKO_01833 | -
PYK3: Pyruvate Kinase (Anaerobic, GTP forming) | GDP(3-) + hydron + phosphonatoenolpyruvate -> GTP(4-) + pyruvate | cytosol | 2.7.1.40 | FLICKFKO_02219 | -
NTPTP2: Nucleoside triphosphate tripolyhydrolase | GTP(4-) + H2O -> guanosine + triphosphate(4-) | cytosol | - | FLICKFKO_04456 | -
GSNK: guanosine kinase | ATP(4-) + guanosine -> ADP(3-) + guanosine 5'-monophosphate(2-) + hydron | cytosol | 2.7.1.73 | FLICKFKO_04056 | -
DURADx: dihydrouracil dehydrogenase (NAD) | 5,6-dihydrouracil + NAD(1-) <-> hydron + NADH(2-) + uracil | cytosol | 1.3.1.1 | FLICKFKO_01680 and FLICKFKO_01681 | -
3AMACHYD: 3-aminoacrylate hydrolase | (Z)-3-aminoacrylate + H2O + hydron -> 3-oxopropanoate + ammonium | cytosol | 3.5.1.- | FLICKFKO_03419 | -
MSAR: malonic semialdehyde reductase | hydron + 3-oxopropanoate + NADPH(4-) -> 3-hydroxypropionate + NADP(3-) | cytosol | 1.1.1.-, 1.1.1.298 | FLICKFKO_03420 or FLICKFKO_02645 | -
PYK4: Pyruvate Kinase (Anaerobic, CTP forming) | CDP(3-) + hydron + phosphonatoenolpyruvate -> CTP(4-) + pyruvate | cytosol | 2.7.1.40 | FLICKFKO_02219 | -
NTPP4: Nucleoside triphosphate pyrophosphorylase (ctp) | CTP(4-) + H2O -> cytidine 5'-monophosphate(2-) + hydron + diphosphate(3-) | cytosol | 3.6.1.65, 3.6.1.8, 3.6.1.9 | FLICKFKO_02321 or FLICKFKO_01053 | -
NTD4: 5'-nucleotidase (CMP) | cytidine 5'-monophosphate(2-) + H2O -> cytidine + phosphate | cytosol | 3.1.3.5, 3.1.3.91 | FLICKFKO_01095 or FLICKFKO_03873 | -
CYTDK1: cytidine kinase (ATP) | ATP(4-) + cytidine -> ADP(3-) + cytidine 5'-monophosphate(2-) + hydron | cytosol | 2.7.1.213, 2.7.1.48 | FLICKFKO_01833 | -
CMPN: CMP nucleosidase | cytidine 5'-monophosphate(2-) + H2O -> cytosine + D-ribofuranose 5-phosphate(2-) | cytosol | 3.2.2.10 | - | -
AP4AS: Ap4A synthetase | 2 ATP(4-) + hydron -> P(1),P(4)-bis(5'-adenosyl) tetraphosphate(4-) + diphosphate(3-) | cytosol | 2.7.7 | FLICKFKO_04927 | -
AP4AH: Ap4A hydrolase | P(1),P(4)-bis(5'-adenosyl) tetraphosphate(4-) + H2O -> 2 ADP(3-) + 2 hydron | cytosol | 3.6.1.41 | FLICKFKO_04617 | -
PYK2: Pyruvate Kinase (Anaerobic, UTP forming) | hydron + phosphonatoenolpyruvate + UDP(3-) -> pyruvate + UTP(4-) | cytosol | 2.7.1.40 | FLICKFKO_02219 | -
NTPP8: Nucleoside triphosphate pyrophosphorylase (utp) | H2O + UTP(4-) -> hydron + diphosphate(3-) + uridine 5'-monophosphate(2-) | cytosol | 3.6.1.8, 3.6.1.9 | FLICKFKO_01053 or FLICKFKO_00573 | -
PYK6: Pyruvate Kinase (Anaerobic, dTTP forming) | dTDP(3-) + hydron + phosphonatoenolpyruvate -> dTTP(4-) + pyruvate | cytosol | - | FLICKFKO_02219 | -
NTPP7: Nucleoside triphosphate pyrophosphorylase (dttp) | dTTP(4-) + H2O -> dTMP(2-) + hydron + diphosphate(3-) | cytosol | 3.6.1.19, 3.6.1.9 | FLICKFKO_01053 or FLICKFKO_01578 or FLICKFKO_00573 | -
PYROX: pyrimidine oxygenase | hydron + NADH(2-) + dioxygen + uracil -> NAD(1-) + ureidoperacrylic acid | cytosol | - | FLICKFKO_03421 and FLICKFKO_03416 | -
XAND: xanthine dehydrogenase | H2O + NAD(1-) + 7H-xanthine -> hydron + NADH(2-) + 7H-purine-2,6,8-triol | cytosol | 1.17.1.4 | FLICKFKO_00947 and FLICKFKO_00946 and FLICKFKO_00945 | -
DATPHs: dATP amine hydrolysis (spontaneous) | dATP(4-) + H2O + hydron -> dITP(4-) + ammonium | cytosol | - | none (spontaneous) | -
NTPP10: Nucleoside triphosphate pyrophosphorylase (ditp) | dITP(4-) + H2O -> 2'-deoxyinosine 5'-phosphate(2-) + hydron + diphosphate(3-) | cytosol | 3.6.1.-, 3.6.1.66 | FLICKFKO_00856 | -
NTD12: 5'-nucleotidase (dIMP) | 2'-deoxyinosine 5'-phosphate(2-) + H2O -> 2'-deoxyinosine + phosphate | cytosol | - | FLICKFKO_01095 or FLICKFKO_01541 or FLICKFKO_00440 or FLICKFKO_04344 | -
ATPHs: ATP amine hydrolysis (spontaneous) | ATP(4-) + H2O + hydron -> ITP(4-) + ammonium | cytosol | 3.5.4.17, 3.5.4.18 | none (spontaneous) | -
NTP10: nucleoside-triphosphatase (ITP) | H2O + ITP(4-) -> hydron + IDP(3-) + phosphate | cytosol | 3.6.1, 3.6.1.5 | FLICKFKO_04895 or FLICKFKO_04676 | -
GTPHs: GTP amine hydrolysis (spontaneous) | GTP(4-) + H2O + hydron -> ammonium + XTP(4-) | cytosol | - | none (spontaneous) | -
NTP12: nucleoside-triphosphatase (XTP) | H2O + XTP(4-) -> hydron + phosphate + XDP(3-) | cytosol | 3.6.1 | FLICKFKO_04676 | -
CBMD: carbamate deaminase | carbamate + 2 hydron -> CO2 + ammonium | cytosol | 3.5.1.110, 4.2.1.104 | none (spontaneous) | -
NTP11: nucleoside-triphosphatase (dITP) | dITP(4-) + H2O -> 2'-deoxyinosine 5'-diphosphate(3-) + hydron + phosphate | cytosol | - | FLICKFKO_04676 | -
POAACR: peroxyaminoacrylate reductase | NADH(2-) + (Z)-3-aminoperacrylic acid -> (Z)-3-aminoacrylate + H2O + NAD(1-) | cytosol | - | FLICKFKO_03418 | -
URACPAH: peroxyureidoacrylate hydrolase | H2O + ureidoperacrylic acid -> carbamate + hydron + (Z)-3-aminoperacrylic acid | cytosol | 3.5.1.110 | FLICKFKO_03417 | -
NTP5: nucleoside-triphosphatase (CTP) | CTP(4-) + H2O -> CDP(3-) + hydron + phosphate | cytosol | 3.6.1.15, 3.6.1.5 | FLICKFKO_04895 | -
CDPPH: nucleoside-diphosphatase (CDP) | CDP(3-) + H2O -> cytidine 5'-monophosphate(2-) + hydron + phosphate | cytosol | 3.6.1.5, 3.6.1.6 | FLICKFKO_00182 | -
NTP3: nucleoside-triphosphatase (GTP) | GTP(4-) + H2O -> GDP(3-) + hydron + phosphate | cytosol | 3.6.1.15, 3.6.1.5, 3.6.5.1 | FLICKFKO_04895 or FLICKFKO_04720 or FLICKFKO_01111 or FLICKFKO_00898 or FLICKFKO_01653 or FLICKFKO_00208 or FLICKFKO_04883 | -
DGUNC: diguanylate cyclase | 2 GTP(4-) -> c-di-GMP(2-) + 2 diphosphate(3-) | cytosol | - | FLICKFKO_02810 or FLICKFKO_02283 or FLICKFKO_02649 or FLICKFKO_03401 or FLICKFKO_02697 or (FLICKFKO_01831 and FLICKFKO_01832 and FLICKFKO_04152 and FLICKFKO_02093) | -
PUNP7: purine-nucleoside phosphorylase (Xanthosine) | phosphate + xanthosine <-> alpha-D-ribose 1-phosphate(2-) + 7H-xanthine | cytosol | 2.4.2.-, 2.4.2.1 | GAP | -
XPPT: xanthine phosphoribosyltransferase | 5-O-phosphonato-alpha-D-ribofuranosyl diphosphate(5-) + 7H-xanthine -> diphosphate(3-) + 5'-xanthylate(2-) | cytosol | 2.4.2.22, 2.4.2.8 | FLICKFKO_04354 | -
NTD10: 5'-nucleotidase (XMP) | H2O + 5'-xanthylate(2-) -> phosphate + xanthosine | cytosol | 3.1.3.5 | FLICKFKO_01095 | -
XTSNH: Xanthosine hydrolase | H2O + xanthosine -> D-ribofuranose + 7H-xanthine | cytosol | 3.2.2.1 | FLICKFKO_04639 | -
INSH: Inosine hydrolase | H2O + inosine -> hypoxanthine + D-ribofuranose | cytosol | 3.2.2.1, 3.2.2.2, 3.2.2.8 | FLICKFKO_04639 | -
NTPP3: Nucleoside triphosphate pyrophosphorylase (dctp) | dCTP(4-) + H2O -> 2'-deoxycytosine 5'-monophosphate(2-) + hydron + diphosphate(3-) | cytosol | 3.6.1.12, 3.6.1.65, 3.6.1.9 | FLICKFKO_01578 or FLICKFKO_01053 or FLICKFKO_02321 | -
NTD3: 5'-nucleotidase (dCMP) | 2'-deoxycytosine 5'-monophosphate(2-) + H2O -> 2'-deoxycytidine + phosphate | cytosol | 3.1.3.5, 3.1.3.89 | FLICKFKO_01095 or FLICKFKO_01541 or FLICKFKO_04344 | -
NDP7: nucleoside-diphosphatase (UDP) | H2O + UDP(3-) -> hydron + phosphate + uridine 5'-monophosphate(2-) | cytosol | 3.1.3.2, 3.6.1.5, 3.6.1.6 | FLICKFKO_00182 | -
NTPP5: Nucleoside triphosphate pyrophosphorylase (datp) | dATP(4-) + H2O -> 2'-deoxyadenosine 5'-monophosphate(2-) + hydron + diphosphate(3-) | cytosol | 3.6.1.19, 3.6.1.9 | FLICKFKO_02208 or FLICKFKO_01053 | -
NTD6: 5'-nucleotidase (dAMP) | 2'-deoxyadenosine 5'-monophosphate(2-) + H2O -> 2'-deoxyadenosine + phosphate | cytosol | 3.1.3.5, 3.1.3.89 | FLICKFKO_01095 or FLICKFKO_01541 or FLICKFKO_04344 | -
NTPP1: Nucleoside triphosphate pyrophosphorylase (dgtp) | dGTP(4-) + H2O -> 2'-deoxyguanosine 5'-monophosphate(2-) + hydron + diphosphate(3-) | cytosol | 3.6.1.-, 3.6.1.19, 3.6.1.9 | FLICKFKO_04569 or FLICKFKO_01053 | -
NTD8: 5'-nucleotidase (dGMP) | 2'-deoxyguanosine 5'-monophosphate(2-) + H2O -> 2'-deoxyguanosine + phosphate | cytosol | 3.1.3.5, 3.1.3.89 | FLICKFKO_01095 or FLICKFKO_01541 or FLICKFKO_00440 or FLICKFKO_04344 | -
NTPTP1: Nucleoside triphosphate tripolyhydrolase | dGTP(4-) + H2O -> 2'-deoxyguanosine + triphosphate(4-) | cytosol | 3.1.5.1 | FLICKFKO_04456 | -
NTPP6: Nucleoside triphosphate pyrophosphorylase (atp) | ATP(4-) + H2O -> adenosine 5'-monophosphate(2-) + hydron + diphosphate(3-) | cytosol | 3.6.1.8, 3.6.1.9 | FLICKFKO_01053 or FLICKFKO_03586 | -
ADNCYC: adenylate cyclase | ATP(4-) -> 3',5'-cyclic AMP(1-) + diphosphate(3-) | cytosol | 4.6.1.1 | FLICKFKO_05291 | -
PDE1: 3',5'-cyclic-nucleotide phosphodiesterase | 3',5'-cyclic AMP(1-) + H2O -> adenosine 5'-monophosphate(2-) + hydron | cytosol | 3.1.4.17, 3.1.4.53 | FLICKFKO_02698 or FLICKFKO_00778 | -
GP4GH: Gp4G hydrolase | P(1),P(4)-bis(5'-guanosyl) tetraphosphate(4-) + H2O -> 2 GDP(3-) + 2 hydron | cytosol | - | FLICKFKO_04617 | -
NTP3pp: nucleoside-triphosphatase (GTP) (periplasm) | GTP(4-) + H2O -> GDP(3-) + hydron + phosphate | periplasm | 3.6.1.15, 3.6.1.5, 3.6.5.1 | FLICKFKO_03446 | -
NTD8pp: 5'-nucleotidase (dGMP) | 2'-deoxyguanosine 5'-monophosphate(2-) + H2O -> 2'-deoxyguanosine + phosphate | periplasm | 3.1.3.5, 3.1.3.89 | FLICKFKO_05005 or FLICKFKO_04052 | -
23PDE2pp: 2',3'-cyclic-nucleotide phosphodiesterase (UMP) (periplasm) | 2',3'-cyclic UMP(1-) + H2O -> 3'-UMP(2-) + hydron | periplasm | 3.1.4.16 | FLICKFKO_04842 | -
3NTD2pp: 3'-nucleotidase (UMP) (periplasm) | 3'-UMP(2-) + H2O -> phosphate + uridine | periplasm | 3.1.3.6 | FLICKFKO_04842 or FLICKFKO_04154 | -
23PDE4pp: 2',3'-cyclic-nucleotide phosphodiesterase (CMP) (periplasm) | 2',3'-cyclic CMP(1-) + H2O -> 3'-CMP(2-) + hydron | periplasm | 3.1.4.16 | FLICKFKO_04842 | -
3NTD4pp: 3'-nucleotidase (CMP) (periplasm) | 3'-CMP(2-) + H2O -> cytidine + phosphate | periplasm | 3.1.3.6 | FLICKFKO_04842 or FLICKFKO_04154 or FLICKFKO_04154 | -
23PDE9pp: 2',3'-cyclic-nucleotide phosphodiesterase (GMP) (periplasm) | 2',3'-cyclic GMP(1-) + H2O -> guanosine 3'-monophosphate(2-) + hydron | periplasm | 3.1.4.16 | FLICKFKO_04842 | -
3NTD9pp: 3'-nucleotidase (GMP) (periplasm) | guanosine 3'-monophosphate(2-) + H2O -> guanosine + phosphate | periplasm | 3.1.3.6 | FLICKFKO_04842 or FLICKFKO_04154 | -
NTD10pp: 5'-nucleotidase (XMP) | H2O + 5'-xanthylate(2-) -> phosphate + xanthosine | periplasm | 3.1.3.5 | FLICKFKO_05005 or FLICKFKO_04052 | -
NTD1pp: 5'-nucleotidase (dUMP) | dUMP(2-) + H2O -> 2'-deoxyuridine + phosphate | periplasm | 3.1.3.5, 3.1.3.89 | FLICKFKO_04052 or FLICKFKO_05005 | -
NTD2pp: 5'-nucleotidase (UMP) | H2O + uridine 5'-monophosphate(2-) -> phosphate + uridine | periplasm | 3.1.3.5 | FLICKFKO_05005 or FLICKFKO_04052 or FLICKFKO_04154 | -
NTD3pp: 5'-nucleotidase (dCMP) | 2'-deoxycytosine 5'-monophosphate(2-) + H2O -> 2'-deoxycytidine + phosphate | periplasm | 3.1.3.5, 3.1.3.89 | FLICKFKO_04052 or FLICKFKO_05005 | -
NTD4pp: 5'-nucleotidase (CMP) | cytidine 5'-monophosphate(2-) + H2O -> cytidine + phosphate | periplasm | 3.1.3.5, 3.1.3.91 | FLICKFKO_04052 or FLICKFKO_05005 or FLICKFKO_04154 | -
NTD5pp: 5'-nucleotidase (dTMP) | dTMP(2-) + H2O -> phosphate + thymidine | periplasm | 3.1.3.35, 3.1.3.5, 3.1.3.89 | FLICKFKO_05005 or FLICKFKO_04052 | -
NTD6pp: 5'-nucleotidase (dAMP) | 2'-deoxyadenosine 5'-monophosphate(2-) + H2O -> 2'-deoxyadenosine + phosphate | periplasm | 3.1.3.5, 3.1.3.89 | FLICKFKO_04052 or FLICKFKO_05005 | -
NTD7pp: 5'-nucleotidase (AMP) | adenosine 5'-monophosphate(2-) + H2O -> adenosine + phosphate | periplasm | 3.1.3.5 | FLICKFKO_04052 or FLICKFKO_05005 or FLICKFKO_04154 | -
NTD9pp: 5'-nucleotidase (GMP) | guanosine 5'-monophosphate(2-) + H2O -> guanosine + phosphate | periplasm | 3.1.3.5 | FLICKFKO_04052 or FLICKFKO_05005 or FLICKFKO_04154 | -
NTD12pp: 5'-nucleotidase (dIMP) (periplasm) | 2'-deoxyinosine 5'-phosphate(2-) + H2O -> 2'-deoxyinosine + phosphate | periplasm | - | FLICKFKO_04052 or FLICKFKO_05005 | -
23PDE7pp: 2',3'-cyclic-nucleotide phosphodiesterase (AMP) (periplasm) | 2',3'-cyclic AMP(1-) + H2O -> 3'-AMP(2-) + hydron | periplasm | 3.1.4.16 | FLICKFKO_04842 | -
3NTD7pp: 3'-nucleotidase (AMP) (periplasm) | 3'-AMP(2-) + H2O -> adenosine + phosphate | periplasm | 3.1.3.6 | FLICKFKO_04842 or FLICKFKO_04154 | -
NTD11pp: 5'-nucleotidase (IMP) | H2O + IMP(2-) -> inosine + phosphate | periplasm | 3.1.3.5, 3.1.3.99 | FLICKFKO_04052 or FLICKFKO_05005 | -
PDE4: 3',5'-cyclic-nucleotide phosphodiesterase | 3',5'-cyclic GMP(1-) + H2O -> guanosine 5'-monophosphate(2-) + hydron | cytosol | 3.1.4.17, 3.1.4.35 | FLICKFKO_02698 | -
LDGUNPD: linear diguanylate phosphodiesterase | pGpG(3-) + H2O -> 2 guanosine 5'-monophosphate(2-) + hydron | cytosol | - | FLICKFKO_02874 | -